One subsystem of output_orthofinder_from_HS (PaulineGHG/aucomana), a genome-scale metabolic model of an organism or community that the file does not name: 13 reactions and 21 genes.

- ATP + acetate ⇌ ADP + acetyl phosphate in the cytosol. propionate kinase, encoded by (c4530) or (c2838).
- phosphate + acetyl-CoA ⇌ acetyl phosphate + coenzyme A in the cytosol. phosphate acetyltransferase, encoded by (c2840) or (c2983).
- H+ + H2O + guanine → ammonium + xanthine in the cytosol. guanine deaminase, encoded by c3461.
- xanthine + H2O + NAD+ ⇌ urate + NADH + H+ in the cytosol. xanthine dehydrogenase, encoded by (c3444) or (c3445) or (c3446).
- L-serine → H2O + 2-aminoprop-2-enoate in the cytosol. L-serine ammonia-lyase, encoded by (c3870) or (c3365) or (c2219).
- hypoxanthine + H2O + NAD+ ⇌ 6,8-dihydroxypurine + NADH + H+ in the cytosol. xanthine dehydrogenase, encoded by (c3444) or (c3445) or (c3446).
- 6,8-dihydroxypurine + H2O + NAD+ → urate + NADH + H+ in the cytosol. xanthine dehydrogenase, encoded by (c3444) or (c3445) or (c3446).
- purine + H2O + NAD+ → 8-hydroxypurine + NADH + H+ in the cytosol. xanthine dehydrogenase, encoded by (c3444) or (c3445) or (c3446).
- formate + NAD+ ⇌ CO2 + NADH in the cytosol. formate dehydrogenase H, alpha subunit, selenocysteine-containing, encoded by (c1907) or (c1906) or (c4842) or (c5623) or (c4843) or (c5625) or (c5624).
- an N10-formyltetrahydrofolate + H2O → a tetrahydrofolate + formate + H+ in the cytosol. formyltetrahydrofolate deformylase, encoded by c1696.
- L-serine + a tetrahydrofolate ⇌ a 5,10-methylenetetrahydrofolate + glycine + H2O in the cytosol. serine hydroxymethyltransferase, encoded by c3073.
- a 5,10-methylenetetrahydrofolate + NADP+ ⇌ a 5,10-methenyltetrahydrofolate + NADPH in the cytosol. methylenetetrahydrofolate dehydrogenase/methenyltetrahydrofolate cyclohydrolase, encoded by c0645.
- a 5,10-methenyltetrahydrofolate + H2O ⇌ an N10-formyltetrahydrofolate + H+ in the cytosol. methylenetetrahydrofolate dehydrogenase/methenyltetrahydrofolate cyclohydrolase, encoded by c0645.

Genes: c1907, c1906, c4842, c5623, c4843, c5625, c5624, c4530, c2838, c1696, c3073, c3461, c0645, c2840, c2983, c3870, c3365, c2219, c3444, c3445, c3446

Subsystem: purine nucleobases degradation II (anaerobic)